# Degradation of aromatic compounds - Methanohalophilus mahii
KEGG pathway mmh01220
Organism: Methanohalophilus mahii (Prokaryotes > Archaea > Methanobacteriota > Methanohalophilus)
The steps and any description are KEGG's general ones. This genome's genes are matched to them by orthology.
Class: Pathway map

Microorganisms are known to be capable of degrading diverse chemical substances including man-made chemicals in the environment that are mostly aromatic compounds. This diagram illustrates combination patterns of reaction modules for biodegradation of aromatic compounds, consisting of three main types of ring dihydroxylation modules, followed by meta- or ortho-cleavage modules, together with an optional preprocessing module for converting methyl group to carboxyl group on the aromatic ring.

## Reactions
Phenol => 4-Hydroxybenzoate. 4-Hydroxybenzoate <=> Phenol + CO2 (R01238, EC 4.1.1.61). Catalysed by flavin prenyltransferase: Mmah_1724.
